One subsystem of Bacteroides_thetaiotaomicron_VPI_5482.mat&Lactobacillus_plantarum_JDM1.mat (Aruldoss-Immanuel/Community_model), a genome-scale metabolic model of Bacteroides thetaiotaomicron: 735 reactions and 68 genes (part 2 of 10).

- mucin-type O-glycan No 97 + H2O => mucin-type O-glycan No 158 + D-Galactose in the e org1. Beta-galactosidase, mucin-type O-glycans, extracellular, encoded by 226186.12.peg.289_org1 or 226186.12.peg.461_org1 or 226186.12.peg.773_org1 or 226186.12.peg.1000_org1 or 226186.12.peg.1009_org1 or 226186.12.peg.1010_org1 or 226186.12.peg.1013_org1 or 226186.12.peg.1664_org1 or 226186.12.peg.1815_org1 or (226186.12.peg.2254_org1 and 226186.12.peg.2255_org1) or 226186.12.peg.2721_org1 or 226186.12.peg.2969_org1 or 226186.12.peg.3019_org1 or 226186.12.peg.3153_org1 or 226186.12.peg.3177_org1 or 226186.12.peg.3241_org1 or 226186.12.peg.3359_org1 or 226186.12.peg.3360_org1 or 226186.12.peg.3407_org1 or 226186.12.peg.3577_org1 or 226186.12.peg.3714_org1 or 226186.12.peg.4112_org1 or 226186.12.peg.4218_org1 or 226186.12.peg.4219_org1 or 226186.12.peg.4223_org1 or 226186.12.peg.4227_org1 or 226186.12.peg.4248_org1 or 226186.12.peg.4312_org1 or 226186.12.peg.4748_org1 or 226186.12.peg.4765_org1.
- mucin-type O-glycan No 71 + H2O => mucin-type O-glycan No 96 + L-fucose in the e org1. Alpha-L-fucosidase, mucin-type O-glycans, extracellular, encoded by 226186.12.peg.1663_org1 or 226186.12.peg.1891_org1 or 226186.12.peg.2256_org1 or 226186.12.peg.3020_org1 or 226186.12.peg.3725_org1 or 226186.12.peg.3861_org1 or 226186.12.peg.4021_org1 or 226186.12.peg.4203_org1 or 226186.12.peg.4792_org1.
- mucin-type O-glycan No 96 + H2O => mucin-type O-glycan No 28 + D-Galactose in the e org1. Alpha-galactosidase, mucin-type O-glycans, extracellular, encoded by 226186.12.peg.2706_org1 or 226186.12.peg.2898_org1 or 226186.12.peg.3123_org1 or 226186.12.peg.3194_org1 or 226186.12.peg.3651_org1 or 226186.12.peg.4224_org1.
- mucin-type O-glycan No 96 + H2O => mucin-type O-glycan No 97 + L-fucose in the e org1. Alpha-L-fucosidase, mucin-type O-glycans, extracellular, encoded by 226186.12.peg.1663_org1 or 226186.12.peg.1891_org1 or 226186.12.peg.2256_org1 or 226186.12.peg.3020_org1 or 226186.12.peg.3725_org1 or 226186.12.peg.3861_org1 or 226186.12.peg.4021_org1 or 226186.12.peg.4203_org1 or 226186.12.peg.4792_org1.
- mucin-type O-glycan No 56 + H2O => mucin-type O-glycan No 55 + D-Galactose in the e org1. Alpha-galactosidase, mucin-type O-glycans, extracellular, encoded by 226186.12.peg.2706_org1 or 226186.12.peg.2898_org1 or 226186.12.peg.3123_org1 or 226186.12.peg.3194_org1 or 226186.12.peg.3651_org1 or 226186.12.peg.4224_org1.
- mucin-type O-glycan No 55 + H2O => mucin-type O-glycan No 98 + L-fucose in the e org1. Alpha-L-fucosidase, mucin-type O-glycans, extracellular, encoded by 226186.12.peg.1663_org1 or 226186.12.peg.1891_org1 or 226186.12.peg.2256_org1 or 226186.12.peg.3020_org1 or 226186.12.peg.3725_org1 or 226186.12.peg.3861_org1 or 226186.12.peg.4021_org1 or 226186.12.peg.4203_org1 or 226186.12.peg.4792_org1.
- mucin-type O-glycan No 98 + H2O => mucin-type O-glycan No 32 + D-Galactose in the e org1. Beta-galactosidase, mucin-type O-glycans, extracellular, encoded by 226186.12.peg.289_org1 or 226186.12.peg.461_org1 or 226186.12.peg.773_org1 or 226186.12.peg.1000_org1 or 226186.12.peg.1009_org1 or 226186.12.peg.1010_org1 or 226186.12.peg.1013_org1 or 226186.12.peg.1664_org1 or 226186.12.peg.1815_org1 or (226186.12.peg.2254_org1 and 226186.12.peg.2255_org1) or 226186.12.peg.2721_org1 or 226186.12.peg.2969_org1 or 226186.12.peg.3019_org1 or 226186.12.peg.3153_org1 or 226186.12.peg.3177_org1 or 226186.12.peg.3241_org1 or 226186.12.peg.3359_org1 or 226186.12.peg.3360_org1 or 226186.12.peg.3407_org1 or 226186.12.peg.3577_org1 or 226186.12.peg.3714_org1 or 226186.12.peg.4112_org1 or 226186.12.peg.4218_org1 or 226186.12.peg.4219_org1 or 226186.12.peg.4223_org1 or 226186.12.peg.4227_org1 or 226186.12.peg.4248_org1 or 226186.12.peg.4312_org1 or 226186.12.peg.4748_org1 or 226186.12.peg.4765_org1.
- mucin-type O-glycan No 32 + H2O => mucin-type O-glycan No 26 + N-acetyl-D-glucosamine in the e org1. Beta-N-acetylhexosaminidase, mucin-type O-glycans, extracellular, encoded by 226186.12.peg.191_org1 or 226186.12.peg.456_org1 or 226186.12.peg.459_org1 or 226186.12.peg.460_org1 or 226186.12.peg.507_org1 or 226186.12.peg.1068_org1 or 226186.12.peg.1659_org1 or 226186.12.peg.1665_org1 or 226186.12.peg.2501_org1 or 226186.12.peg.2517_org1 or 226186.12.peg.3240_org1 or 226186.12.peg.3657_org1 or 226186.12.peg.3930_org1 or 226186.12.peg.4413_org1 or 226186.12.peg.4472_org1 or 226186.12.peg.4761_org1.
- mucin-type O-glycan No 32 + H2O => mucin-type O-glycan No 83 + L-fucose in the e org1. Alpha-L-fucosidase, mucin-type O-glycans, extracellular, encoded by 226186.12.peg.1663_org1 or 226186.12.peg.1891_org1 or 226186.12.peg.2256_org1 or 226186.12.peg.3020_org1 or 226186.12.peg.3725_org1 or 226186.12.peg.3861_org1 or 226186.12.peg.4021_org1 or 226186.12.peg.4203_org1 or 226186.12.peg.4792_org1.
- mucin-type O-glycan No 83 + H2O => mucin-type O-glycan No 154 + D-Galactose in the e org1. Beta-galactosidase, mucin-type O-glycans, extracellular, encoded by 226186.12.peg.289_org1 or 226186.12.peg.461_org1 or 226186.12.peg.773_org1 or 226186.12.peg.1000_org1 or 226186.12.peg.1009_org1 or 226186.12.peg.1010_org1 or 226186.12.peg.1013_org1 or 226186.12.peg.1664_org1 or 226186.12.peg.1815_org1 or (226186.12.peg.2254_org1 and 226186.12.peg.2255_org1) or 226186.12.peg.2721_org1 or 226186.12.peg.2969_org1 or 226186.12.peg.3019_org1 or 226186.12.peg.3153_org1 or 226186.12.peg.3177_org1 or 226186.12.peg.3241_org1 or 226186.12.peg.3359_org1 or 226186.12.peg.3360_org1 or 226186.12.peg.3407_org1 or 226186.12.peg.3577_org1 or 226186.12.peg.3714_org1 or 226186.12.peg.4112_org1 or 226186.12.peg.4218_org1 or 226186.12.peg.4219_org1 or 226186.12.peg.4223_org1 or 226186.12.peg.4227_org1 or 226186.12.peg.4248_org1 or 226186.12.peg.4312_org1 or 226186.12.peg.4748_org1 or 226186.12.peg.4765_org1.
- mucin-type O-glycan No 154 + H2O => N-acetyl-D-glucosamine + F1alpha in the e org1. Beta-N-acetylhexosaminidase, mucin-type O-glycans, extracellular, encoded by 226186.12.peg.191_org1 or 226186.12.peg.456_org1 or 226186.12.peg.459_org1 or 226186.12.peg.460_org1 or 226186.12.peg.507_org1 or 226186.12.peg.1068_org1 or 226186.12.peg.1659_org1 or 226186.12.peg.1665_org1 or 226186.12.peg.2501_org1 or 226186.12.peg.2517_org1 or 226186.12.peg.3240_org1 or 226186.12.peg.3657_org1 or 226186.12.peg.3930_org1 or 226186.12.peg.4413_org1 or 226186.12.peg.4472_org1 or 226186.12.peg.4761_org1.
- mucin-type O-glycan No 83 + H2O => mucin-type O-glycan No 46 + N-acetyl-D-glucosamine in the e org1. Beta-N-acetylhexosaminidase, mucin-type O-glycans, extracellular, encoded by 226186.12.peg.191_org1 or 226186.12.peg.456_org1 or 226186.12.peg.459_org1 or 226186.12.peg.460_org1 or 226186.12.peg.507_org1 or 226186.12.peg.1068_org1 or 226186.12.peg.1659_org1 or 226186.12.peg.1665_org1 or 226186.12.peg.2501_org1 or 226186.12.peg.2517_org1 or 226186.12.peg.3240_org1 or 226186.12.peg.3657_org1 or 226186.12.peg.3930_org1 or 226186.12.peg.4413_org1 or 226186.12.peg.4472_org1 or 226186.12.peg.4761_org1.
- mucin-type O-glycan No 98 + H2O => mucin-type O-glycan No 113 + L-fucose in the e org1. Alpha-L-fucosidase, mucin-type O-glycans, extracellular, encoded by 226186.12.peg.1663_org1 or 226186.12.peg.1891_org1 or 226186.12.peg.2256_org1 or 226186.12.peg.3020_org1 or 226186.12.peg.3725_org1 or 226186.12.peg.3861_org1 or 226186.12.peg.4021_org1 or 226186.12.peg.4203_org1 or 226186.12.peg.4792_org1.
- mucin-type O-glycan No 113 + H2O => mucin-type O-glycan No 163 + D-Galactose in the e org1. Beta-galactosidase, mucin-type O-glycans, extracellular, encoded by 226186.12.peg.289_org1 or 226186.12.peg.461_org1 or 226186.12.peg.773_org1 or 226186.12.peg.1000_org1 or 226186.12.peg.1009_org1 or 226186.12.peg.1010_org1 or 226186.12.peg.1013_org1 or 226186.12.peg.1664_org1 or 226186.12.peg.1815_org1 or (226186.12.peg.2254_org1 and 226186.12.peg.2255_org1) or 226186.12.peg.2721_org1 or 226186.12.peg.2969_org1 or 226186.12.peg.3019_org1 or 226186.12.peg.3153_org1 or 226186.12.peg.3177_org1 or 226186.12.peg.3241_org1 or 226186.12.peg.3359_org1 or 226186.12.peg.3360_org1 or 226186.12.peg.3407_org1 or 226186.12.peg.3577_org1 or 226186.12.peg.3714_org1 or 226186.12.peg.4112_org1 or 226186.12.peg.4218_org1 or 226186.12.peg.4219_org1 or 226186.12.peg.4223_org1 or 226186.12.peg.4227_org1 or 226186.12.peg.4248_org1 or 226186.12.peg.4312_org1 or 226186.12.peg.4748_org1 or 226186.12.peg.4765_org1.
- mucin-type O-glycan No 163 + H2O => mucin-type O-glycan No 154 + D-Galactose in the e org1. Beta-galactosidase, mucin-type O-glycans, extracellular, encoded by 226186.12.peg.289_org1 or 226186.12.peg.461_org1 or 226186.12.peg.773_org1 or 226186.12.peg.1000_org1 or 226186.12.peg.1009_org1 or 226186.12.peg.1010_org1 or 226186.12.peg.1013_org1 or 226186.12.peg.1664_org1 or 226186.12.peg.1815_org1 or (226186.12.peg.2254_org1 and 226186.12.peg.2255_org1) or 226186.12.peg.2721_org1 or 226186.12.peg.2969_org1 or 226186.12.peg.3019_org1 or 226186.12.peg.3153_org1 or 226186.12.peg.3177_org1 or 226186.12.peg.3241_org1 or 226186.12.peg.3359_org1 or 226186.12.peg.3360_org1 or 226186.12.peg.3407_org1 or 226186.12.peg.3577_org1 or 226186.12.peg.3714_org1 or 226186.12.peg.4112_org1 or 226186.12.peg.4218_org1 or 226186.12.peg.4219_org1 or 226186.12.peg.4223_org1 or 226186.12.peg.4227_org1 or 226186.12.peg.4248_org1 or 226186.12.peg.4312_org1 or 226186.12.peg.4748_org1 or 226186.12.peg.4765_org1.
- mucin-type O-glycan No 113 + H2O => mucin-type O-glycan No 83 + D-Galactose in the e org1. Beta-galactosidase, mucin-type O-glycans, extracellular, encoded by 226186.12.peg.289_org1 or 226186.12.peg.461_org1 or 226186.12.peg.773_org1 or 226186.12.peg.1000_org1 or 226186.12.peg.1009_org1 or 226186.12.peg.1010_org1 or 226186.12.peg.1013_org1 or 226186.12.peg.1664_org1 or 226186.12.peg.1815_org1 or (226186.12.peg.2254_org1 and 226186.12.peg.2255_org1) or 226186.12.peg.2721_org1 or 226186.12.peg.2969_org1 or 226186.12.peg.3019_org1 or 226186.12.peg.3153_org1 or 226186.12.peg.3177_org1 or 226186.12.peg.3241_org1 or 226186.12.peg.3359_org1 or 226186.12.peg.3360_org1 or 226186.12.peg.3407_org1 or 226186.12.peg.3577_org1 or 226186.12.peg.3714_org1 or 226186.12.peg.4112_org1 or 226186.12.peg.4218_org1 or 226186.12.peg.4219_org1 or 226186.12.peg.4223_org1 or 226186.12.peg.4227_org1 or 226186.12.peg.4248_org1 or 226186.12.peg.4312_org1 or 226186.12.peg.4748_org1 or 226186.12.peg.4765_org1.
- mucin-type O-glycan No 55 + H2O => mucin-type O-glycan No 99 + L-fucose in the e org1. Alpha-L-fucosidase, mucin-type O-glycans, extracellular, encoded by 226186.12.peg.1663_org1 or 226186.12.peg.1891_org1 or 226186.12.peg.2256_org1 or 226186.12.peg.3020_org1 or 226186.12.peg.3725_org1 or 226186.12.peg.3861_org1 or 226186.12.peg.4021_org1 or 226186.12.peg.4203_org1 or 226186.12.peg.4792_org1.
- mucin-type O-glycan No 99 + H2O => mucin-type O-glycan No 161 + D-Galactose in the e org1. Beta-galactosidase, mucin-type O-glycans, extracellular, encoded by 226186.12.peg.289_org1 or 226186.12.peg.461_org1 or 226186.12.peg.773_org1 or 226186.12.peg.1000_org1 or 226186.12.peg.1009_org1 or 226186.12.peg.1010_org1 or 226186.12.peg.1013_org1 or 226186.12.peg.1664_org1 or 226186.12.peg.1815_org1 or (226186.12.peg.2254_org1 and 226186.12.peg.2255_org1) or 226186.12.peg.2721_org1 or 226186.12.peg.2969_org1 or 226186.12.peg.3019_org1 or 226186.12.peg.3153_org1 or 226186.12.peg.3177_org1 or 226186.12.peg.3241_org1 or 226186.12.peg.3359_org1 or 226186.12.peg.3360_org1 or 226186.12.peg.3407_org1 or 226186.12.peg.3577_org1 or 226186.12.peg.3714_org1 or 226186.12.peg.4112_org1 or 226186.12.peg.4218_org1 or 226186.12.peg.4219_org1 or 226186.12.peg.4223_org1 or 226186.12.peg.4227_org1 or 226186.12.peg.4248_org1 or 226186.12.peg.4312_org1 or 226186.12.peg.4748_org1 or 226186.12.peg.4765_org1.
- mucin-type O-glycan No 161 + H2O => mucin-type O-glycan No 163 + L-fucose in the e org1. Alpha-L-fucosidase, mucin-type O-glycans, extracellular, encoded by 226186.12.peg.1663_org1 or 226186.12.peg.1891_org1 or 226186.12.peg.2256_org1 or 226186.12.peg.3020_org1 or 226186.12.peg.3725_org1 or 226186.12.peg.3861_org1 or 226186.12.peg.4021_org1 or 226186.12.peg.4203_org1 or 226186.12.peg.4792_org1.
- mucin-type O-glycan No 99 + H2O => mucin-type O-glycan No 113 + L-fucose in the e org1. Alpha-L-fucosidase, mucin-type O-glycans, extracellular, encoded by 226186.12.peg.1663_org1 or 226186.12.peg.1891_org1 or 226186.12.peg.2256_org1 or 226186.12.peg.3020_org1 or 226186.12.peg.3725_org1 or 226186.12.peg.3861_org1 or 226186.12.peg.4021_org1 or 226186.12.peg.4203_org1 or 226186.12.peg.4792_org1.
- released mucin-type O-glycan No 35 + H2O => released mucin-type O-glycan No 69 + D-Galactose in the e org1. Alpha-galactosidase, mucin-type O-glycans, extracellular, encoded by 226186.12.peg.2706_org1 or 226186.12.peg.2898_org1 or 226186.12.peg.3123_org1 or 226186.12.peg.3194_org1 or 226186.12.peg.3651_org1 or 226186.12.peg.4224_org1.
- released mucin-type O-glycan No 69 + H2O => released mucin-type O-glycan No 26 + L-fucose in the e org1. Alpha-L-fucosidase, mucin-type O-glycans, extracellular, encoded by 226186.12.peg.1663_org1 or 226186.12.peg.1891_org1 or 226186.12.peg.2256_org1 or 226186.12.peg.3020_org1 or 226186.12.peg.3725_org1 or 226186.12.peg.3861_org1 or 226186.12.peg.4021_org1 or 226186.12.peg.4203_org1 or 226186.12.peg.4792_org1.
- released mucin-type O-glycan No 26 + H2O => released mucin-type O-glycan No 23 + D-Galactose in the e org1. Beta-galactosidase, mucin-type O-glycans, extracellular, encoded by 226186.12.peg.289_org1 or 226186.12.peg.461_org1 or 226186.12.peg.773_org1 or 226186.12.peg.1000_org1 or 226186.12.peg.1009_org1 or 226186.12.peg.1010_org1 or 226186.12.peg.1013_org1 or 226186.12.peg.1664_org1 or 226186.12.peg.1815_org1 or (226186.12.peg.2254_org1 and 226186.12.peg.2255_org1) or 226186.12.peg.2721_org1 or 226186.12.peg.2969_org1 or 226186.12.peg.3019_org1 or 226186.12.peg.3153_org1 or 226186.12.peg.3177_org1 or 226186.12.peg.3241_org1 or 226186.12.peg.3359_org1 or 226186.12.peg.3360_org1 or 226186.12.peg.3407_org1 or 226186.12.peg.3577_org1 or 226186.12.peg.3714_org1 or 226186.12.peg.4112_org1 or 226186.12.peg.4218_org1 or 226186.12.peg.4219_org1 or 226186.12.peg.4223_org1 or 226186.12.peg.4227_org1 or 226186.12.peg.4248_org1 or 226186.12.peg.4312_org1 or 226186.12.peg.4748_org1 or 226186.12.peg.4765_org1.
- released mucin-type O-glycan No 23 + H2O => released mucin-type O-glycan No 22 + N-acetyl-D-glucosamine in the e org1. Beta-N-acetylhexosaminidase, mucin-type O-glycans, extracellular, encoded by 226186.12.peg.191_org1 or 226186.12.peg.456_org1 or 226186.12.peg.459_org1 or 226186.12.peg.460_org1 or 226186.12.peg.507_org1 or 226186.12.peg.1068_org1 or 226186.12.peg.1659_org1 or 226186.12.peg.1665_org1 or 226186.12.peg.2501_org1 or 226186.12.peg.2517_org1 or 226186.12.peg.3240_org1 or 226186.12.peg.3657_org1 or 226186.12.peg.3930_org1 or 226186.12.peg.4413_org1 or 226186.12.peg.4472_org1 or 226186.12.peg.4761_org1.
- released mucin-type O-glycan No 22 + H2O => L-fucose + Beta-1,3-Galactose-N-acetylgalactosamine in the e org1. Alpha-L-fucosidase, mucin-type O-glycans, extracellular, encoded by 226186.12.peg.1663_org1 or 226186.12.peg.1891_org1 or 226186.12.peg.2256_org1 or 226186.12.peg.3020_org1 or 226186.12.peg.3725_org1 or 226186.12.peg.3861_org1 or 226186.12.peg.4021_org1 or 226186.12.peg.4203_org1 or 226186.12.peg.4792_org1.
- Beta-1,3-Galactose-N-acetylgalactosamine + H2O => N-acetyl-D-galactosamine + D-Galactose in the e org1. Beta-galactosidase, mucin-type O-glycans, extracellular, encoded by 226186.12.peg.289_org1 or 226186.12.peg.461_org1 or 226186.12.peg.773_org1 or 226186.12.peg.1000_org1 or 226186.12.peg.1009_org1 or 226186.12.peg.1010_org1 or 226186.12.peg.1013_org1 or 226186.12.peg.1664_org1 or 226186.12.peg.1815_org1 or (226186.12.peg.2254_org1 and 226186.12.peg.2255_org1) or 226186.12.peg.2721_org1 or 226186.12.peg.2969_org1 or 226186.12.peg.3019_org1 or 226186.12.peg.3153_org1 or 226186.12.peg.3177_org1 or 226186.12.peg.3241_org1 or 226186.12.peg.3359_org1 or 226186.12.peg.3360_org1 or 226186.12.peg.3407_org1 or 226186.12.peg.3577_org1 or 226186.12.peg.3714_org1 or 226186.12.peg.4112_org1 or 226186.12.peg.4218_org1 or 226186.12.peg.4219_org1 or 226186.12.peg.4223_org1 or 226186.12.peg.4227_org1 or 226186.12.peg.4248_org1 or 226186.12.peg.4312_org1 or 226186.12.peg.4748_org1 or 226186.12.peg.4765_org1.
- released mucin-type O-glycan No 23 + H2O => released Core 2 + L-fucose in the e org1. Alpha-L-fucosidase, mucin-type O-glycans, extracellular, encoded by 226186.12.peg.1663_org1 or 226186.12.peg.1891_org1 or 226186.12.peg.2256_org1 or 226186.12.peg.3020_org1 or 226186.12.peg.3725_org1 or 226186.12.peg.3861_org1 or 226186.12.peg.4021_org1 or 226186.12.peg.4203_org1 or 226186.12.peg.4792_org1.
- released Core 2 + H2O => Beta-1,6-N-acetylglucosamine-N-acetylgalactosamine + D-Galactose in the e org1. Beta-galactosidase, mucin-type O-glycans, extracellular, encoded by 226186.12.peg.289_org1 or 226186.12.peg.461_org1 or 226186.12.peg.773_org1 or 226186.12.peg.1000_org1 or 226186.12.peg.1009_org1 or 226186.12.peg.1010_org1 or 226186.12.peg.1013_org1 or 226186.12.peg.1664_org1 or 226186.12.peg.1815_org1 or (226186.12.peg.2254_org1 and 226186.12.peg.2255_org1) or 226186.12.peg.2721_org1 or 226186.12.peg.2969_org1 or 226186.12.peg.3019_org1 or 226186.12.peg.3153_org1 or 226186.12.peg.3177_org1 or 226186.12.peg.3241_org1 or 226186.12.peg.3359_org1 or 226186.12.peg.3360_org1 or 226186.12.peg.3407_org1 or 226186.12.peg.3577_org1 or 226186.12.peg.3714_org1 or 226186.12.peg.4112_org1 or 226186.12.peg.4218_org1 or 226186.12.peg.4219_org1 or 226186.12.peg.4223_org1 or 226186.12.peg.4227_org1 or 226186.12.peg.4248_org1 or 226186.12.peg.4312_org1 or 226186.12.peg.4748_org1 or 226186.12.peg.4765_org1.
- Beta-1,6-N-acetylglucosamine-N-acetylgalactosamine + H2O => N-acetyl-D-galactosamine + N-acetyl-D-glucosamine in the e org1. Beta-N-acetylhexosaminidase, mucin-type O-glycans, extracellular, encoded by 226186.12.peg.191_org1 or 226186.12.peg.456_org1 or 226186.12.peg.459_org1 or 226186.12.peg.460_org1 or 226186.12.peg.507_org1 or 226186.12.peg.1068_org1 or 226186.12.peg.1659_org1 or 226186.12.peg.1665_org1 or 226186.12.peg.2501_org1 or 226186.12.peg.2517_org1 or 226186.12.peg.3240_org1 or 226186.12.peg.3657_org1 or 226186.12.peg.3930_org1 or 226186.12.peg.4413_org1 or 226186.12.peg.4472_org1 or 226186.12.peg.4761_org1.
- released Core 2 + H2O => N-acetyl-D-glucosamine + Beta-1,3-Galactose-N-acetylgalactosamine in the e org1. Beta-N-acetylhexosaminidase, mucin-type O-glycans, extracellular, encoded by 226186.12.peg.191_org1 or 226186.12.peg.456_org1 or 226186.12.peg.459_org1 or 226186.12.peg.460_org1 or 226186.12.peg.507_org1 or 226186.12.peg.1068_org1 or 226186.12.peg.1659_org1 or 226186.12.peg.1665_org1 or 226186.12.peg.2501_org1 or 226186.12.peg.2517_org1 or 226186.12.peg.3240_org1 or 226186.12.peg.3657_org1 or 226186.12.peg.3930_org1 or 226186.12.peg.4413_org1 or 226186.12.peg.4472_org1 or 226186.12.peg.4761_org1.
- released mucin-type O-glycan No 26 + H2O => released mucin-type O-glycan No 78 + L-fucose in the e org1. Alpha-L-fucosidase, mucin-type O-glycans, extracellular, encoded by 226186.12.peg.1663_org1 or 226186.12.peg.1891_org1 or 226186.12.peg.2256_org1 or 226186.12.peg.3020_org1 or 226186.12.peg.3725_org1 or 226186.12.peg.3861_org1 or 226186.12.peg.4021_org1 or 226186.12.peg.4203_org1 or 226186.12.peg.4792_org1.
- released mucin-type O-glycan No 78 + H2O => released Core 2 + D-Galactose in the e org1. Beta-galactosidase, mucin-type O-glycans, extracellular, encoded by 226186.12.peg.289_org1 or 226186.12.peg.461_org1 or 226186.12.peg.773_org1 or 226186.12.peg.1000_org1 or 226186.12.peg.1009_org1 or 226186.12.peg.1010_org1 or 226186.12.peg.1013_org1 or 226186.12.peg.1664_org1 or 226186.12.peg.1815_org1 or (226186.12.peg.2254_org1 and 226186.12.peg.2255_org1) or 226186.12.peg.2721_org1 or 226186.12.peg.2969_org1 or 226186.12.peg.3019_org1 or 226186.12.peg.3153_org1 or 226186.12.peg.3177_org1 or 226186.12.peg.3241_org1 or 226186.12.peg.3359_org1 or 226186.12.peg.3360_org1 or 226186.12.peg.3407_org1 or 226186.12.peg.3577_org1 or 226186.12.peg.3714_org1 or 226186.12.peg.4112_org1 or 226186.12.peg.4218_org1 or 226186.12.peg.4219_org1 or 226186.12.peg.4223_org1 or 226186.12.peg.4227_org1 or 226186.12.peg.4248_org1 or 226186.12.peg.4312_org1 or 226186.12.peg.4748_org1 or 226186.12.peg.4765_org1.
- released mucin-type O-glycan No 78 + H2O => released F1alpha antigen + D-Galactose in the e org1. Beta-galactosidase, mucin-type O-glycans, extracellular, encoded by 226186.12.peg.289_org1 or 226186.12.peg.461_org1 or 226186.12.peg.773_org1 or 226186.12.peg.1000_org1 or 226186.12.peg.1009_org1 or 226186.12.peg.1010_org1 or 226186.12.peg.1013_org1 or 226186.12.peg.1664_org1 or 226186.12.peg.1815_org1 or (226186.12.peg.2254_org1 and 226186.12.peg.2255_org1) or 226186.12.peg.2721_org1 or 226186.12.peg.2969_org1 or 226186.12.peg.3019_org1 or 226186.12.peg.3153_org1 or 226186.12.peg.3177_org1 or 226186.12.peg.3241_org1 or 226186.12.peg.3359_org1 or 226186.12.peg.3360_org1 or 226186.12.peg.3407_org1 or 226186.12.peg.3577_org1 or 226186.12.peg.3714_org1 or 226186.12.peg.4112_org1 or 226186.12.peg.4218_org1 or 226186.12.peg.4219_org1 or 226186.12.peg.4223_org1 or 226186.12.peg.4227_org1 or 226186.12.peg.4248_org1 or 226186.12.peg.4312_org1 or 226186.12.peg.4748_org1 or 226186.12.peg.4765_org1.
- released F1alpha antigen + H2O => Beta-1,6-N-acetylglucosamine-N-acetylgalactosamine + D-Galactose in the e org1. Beta-galactosidase, mucin-type O-glycans, extracellular, encoded by 226186.12.peg.289_org1 or 226186.12.peg.461_org1 or 226186.12.peg.773_org1 or 226186.12.peg.1000_org1 or 226186.12.peg.1009_org1 or 226186.12.peg.1010_org1 or 226186.12.peg.1013_org1 or 226186.12.peg.1664_org1 or 226186.12.peg.1815_org1 or (226186.12.peg.2254_org1 and 226186.12.peg.2255_org1) or 226186.12.peg.2721_org1 or 226186.12.peg.2969_org1 or 226186.12.peg.3019_org1 or 226186.12.peg.3153_org1 or 226186.12.peg.3177_org1 or 226186.12.peg.3241_org1 or 226186.12.peg.3359_org1 or 226186.12.peg.3360_org1 or 226186.12.peg.3407_org1 or 226186.12.peg.3577_org1 or 226186.12.peg.3714_org1 or 226186.12.peg.4112_org1 or 226186.12.peg.4218_org1 or 226186.12.peg.4219_org1 or 226186.12.peg.4223_org1 or 226186.12.peg.4227_org1 or 226186.12.peg.4248_org1 or 226186.12.peg.4312_org1 or 226186.12.peg.4748_org1 or 226186.12.peg.4765_org1.
- released mucin-type O-glycan No 69 + H2O => released mucin-type O-glycan No 28 + L-fucose in the e org1. Alpha-L-fucosidase, mucin-type O-glycans, extracellular, encoded by 226186.12.peg.1663_org1 or 226186.12.peg.1891_org1 or 226186.12.peg.2256_org1 or 226186.12.peg.3020_org1 or 226186.12.peg.3725_org1 or 226186.12.peg.3861_org1 or 226186.12.peg.4021_org1 or 226186.12.peg.4203_org1 or 226186.12.peg.4792_org1.
- released mucin-type O-glycan No 28 + H2O => released mucin-type O-glycan No 143 + D-Galactose in the e org1. Beta-galactosidase, mucin-type O-glycans, extracellular, encoded by 226186.12.peg.289_org1 or 226186.12.peg.461_org1 or 226186.12.peg.773_org1 or 226186.12.peg.1000_org1 or 226186.12.peg.1009_org1 or 226186.12.peg.1010_org1 or 226186.12.peg.1013_org1 or 226186.12.peg.1664_org1 or 226186.12.peg.1815_org1 or (226186.12.peg.2254_org1 and 226186.12.peg.2255_org1) or 226186.12.peg.2721_org1 or 226186.12.peg.2969_org1 or 226186.12.peg.3019_org1 or 226186.12.peg.3153_org1 or 226186.12.peg.3177_org1 or 226186.12.peg.3241_org1 or 226186.12.peg.3359_org1 or 226186.12.peg.3360_org1 or 226186.12.peg.3407_org1 or 226186.12.peg.3577_org1 or 226186.12.peg.3714_org1 or 226186.12.peg.4112_org1 or 226186.12.peg.4218_org1 or 226186.12.peg.4219_org1 or 226186.12.peg.4223_org1 or 226186.12.peg.4227_org1 or 226186.12.peg.4248_org1 or 226186.12.peg.4312_org1 or 226186.12.peg.4748_org1 or 226186.12.peg.4765_org1.
- released mucin-type O-glycan No 143 + H2O => released F1alpha antigen + L-fucose in the e org1. Alpha-L-fucosidase, mucin-type O-glycans, extracellular, encoded by 226186.12.peg.1663_org1 or 226186.12.peg.1891_org1 or 226186.12.peg.2256_org1 or 226186.12.peg.3020_org1 or 226186.12.peg.3725_org1 or 226186.12.peg.3861_org1 or 226186.12.peg.4021_org1 or 226186.12.peg.4203_org1 or 226186.12.peg.4792_org1.
- released mucin-type O-glycan No 28 + H2O => released mucin-type O-glycan No 46 + L-fucose in the e org1. Alpha-L-fucosidase, mucin-type O-glycans, extracellular, encoded by 226186.12.peg.1663_org1 or 226186.12.peg.1891_org1 or 226186.12.peg.2256_org1 or 226186.12.peg.3020_org1 or 226186.12.peg.3725_org1 or 226186.12.peg.3861_org1 or 226186.12.peg.4021_org1 or 226186.12.peg.4203_org1 or 226186.12.peg.4792_org1.
- released mucin-type O-glycan No 46 + H2O => released Core 2 + D-Galactose in the e org1. Beta-galactosidase, mucin-type O-glycans, extracellular, encoded by 226186.12.peg.289_org1 or 226186.12.peg.461_org1 or 226186.12.peg.773_org1 or 226186.12.peg.1000_org1 or 226186.12.peg.1009_org1 or 226186.12.peg.1010_org1 or 226186.12.peg.1013_org1 or 226186.12.peg.1664_org1 or 226186.12.peg.1815_org1 or (226186.12.peg.2254_org1 and 226186.12.peg.2255_org1) or 226186.12.peg.2721_org1 or 226186.12.peg.2969_org1 or 226186.12.peg.3019_org1 or 226186.12.peg.3153_org1 or 226186.12.peg.3177_org1 or 226186.12.peg.3241_org1 or 226186.12.peg.3359_org1 or 226186.12.peg.3360_org1 or 226186.12.peg.3407_org1 or 226186.12.peg.3577_org1 or 226186.12.peg.3714_org1 or 226186.12.peg.4112_org1 or 226186.12.peg.4218_org1 or 226186.12.peg.4219_org1 or 226186.12.peg.4223_org1 or 226186.12.peg.4227_org1 or 226186.12.peg.4248_org1 or 226186.12.peg.4312_org1 or 226186.12.peg.4748_org1 or 226186.12.peg.4765_org1.
- released mucin-type O-glycan No 46 + H2O => released F1alpha antigen + D-Galactose in the e org1. Beta-galactosidase, mucin-type O-glycans, extracellular, encoded by 226186.12.peg.289_org1 or 226186.12.peg.461_org1 or 226186.12.peg.773_org1 or 226186.12.peg.1000_org1 or 226186.12.peg.1009_org1 or 226186.12.peg.1010_org1 or 226186.12.peg.1013_org1 or 226186.12.peg.1664_org1 or 226186.12.peg.1815_org1 or (226186.12.peg.2254_org1 and 226186.12.peg.2255_org1) or 226186.12.peg.2721_org1 or 226186.12.peg.2969_org1 or 226186.12.peg.3019_org1 or 226186.12.peg.3153_org1 or 226186.12.peg.3177_org1 or 226186.12.peg.3241_org1 or 226186.12.peg.3359_org1 or 226186.12.peg.3360_org1 or 226186.12.peg.3407_org1 or 226186.12.peg.3577_org1 or 226186.12.peg.3714_org1 or 226186.12.peg.4112_org1 or 226186.12.peg.4218_org1 or 226186.12.peg.4219_org1 or 226186.12.peg.4223_org1 or 226186.12.peg.4227_org1 or 226186.12.peg.4248_org1 or 226186.12.peg.4312_org1 or 226186.12.peg.4748_org1 or 226186.12.peg.4765_org1.
- released mucin-type O-glycan No 36 + H2O => released mucin-type O-glycan No 70 + D-Galactose in the e org1. Alpha-galactosidase, mucin-type O-glycans, extracellular, encoded by 226186.12.peg.2706_org1 or 226186.12.peg.2898_org1 or 226186.12.peg.3123_org1 or 226186.12.peg.3194_org1 or 226186.12.peg.3651_org1 or 226186.12.peg.4224_org1.
- released mucin-type O-glycan No 70 + H2O => released mucin-type O-glycan No 145 + D-Galactose in the e org1. Beta-galactosidase, mucin-type O-glycans, extracellular, encoded by 226186.12.peg.289_org1 or 226186.12.peg.461_org1 or 226186.12.peg.773_org1 or 226186.12.peg.1000_org1 or 226186.12.peg.1009_org1 or 226186.12.peg.1010_org1 or 226186.12.peg.1013_org1 or 226186.12.peg.1664_org1 or 226186.12.peg.1815_org1 or (226186.12.peg.2254_org1 and 226186.12.peg.2255_org1) or 226186.12.peg.2721_org1 or 226186.12.peg.2969_org1 or 226186.12.peg.3019_org1 or 226186.12.peg.3153_org1 or 226186.12.peg.3177_org1 or 226186.12.peg.3241_org1 or 226186.12.peg.3359_org1 or 226186.12.peg.3360_org1 or 226186.12.peg.3407_org1 or 226186.12.peg.3577_org1 or 226186.12.peg.3714_org1 or 226186.12.peg.4112_org1 or 226186.12.peg.4218_org1 or 226186.12.peg.4219_org1 or 226186.12.peg.4223_org1 or 226186.12.peg.4227_org1 or 226186.12.peg.4248_org1 or 226186.12.peg.4312_org1 or 226186.12.peg.4748_org1 or 226186.12.peg.4765_org1.
- released mucin-type O-glycan No 145 + H2O => released mucin-type O-glycan No 141 + L-fucose in the e org1. Alpha-L-fucosidase, mucin-type O-glycans, extracellular, encoded by 226186.12.peg.1663_org1 or 226186.12.peg.1891_org1 or 226186.12.peg.2256_org1 or 226186.12.peg.3020_org1 or 226186.12.peg.3725_org1 or 226186.12.peg.3861_org1 or 226186.12.peg.4021_org1 or 226186.12.peg.4203_org1 or 226186.12.peg.4792_org1.
- released mucin-type O-glycan No 141 + H2O => released mucin-type O-glycan No 182 + D-Galactose in the e org1. Beta-galactosidase, mucin-type O-glycans, extracellular, encoded by 226186.12.peg.289_org1 or 226186.12.peg.461_org1 or 226186.12.peg.773_org1 or 226186.12.peg.1000_org1 or 226186.12.peg.1009_org1 or 226186.12.peg.1010_org1 or 226186.12.peg.1013_org1 or 226186.12.peg.1664_org1 or 226186.12.peg.1815_org1 or (226186.12.peg.2254_org1 and 226186.12.peg.2255_org1) or 226186.12.peg.2721_org1 or 226186.12.peg.2969_org1 or 226186.12.peg.3019_org1 or 226186.12.peg.3153_org1 or 226186.12.peg.3177_org1 or 226186.12.peg.3241_org1 or 226186.12.peg.3359_org1 or 226186.12.peg.3360_org1 or 226186.12.peg.3407_org1 or 226186.12.peg.3577_org1 or 226186.12.peg.3714_org1 or 226186.12.peg.4112_org1 or 226186.12.peg.4218_org1 or 226186.12.peg.4219_org1 or 226186.12.peg.4223_org1 or 226186.12.peg.4227_org1 or 226186.12.peg.4248_org1 or 226186.12.peg.4312_org1 or 226186.12.peg.4748_org1 or 226186.12.peg.4765_org1.
- released mucin-type O-glycan No 182 + H2O => Beta-1,6-N-acetylglucosamine-N-acetylgalactosamine + L-fucose in the e org1. Alpha-L-fucosidase, mucin-type O-glycans, extracellular, encoded by 226186.12.peg.1663_org1 or 226186.12.peg.1891_org1 or 226186.12.peg.2256_org1 or 226186.12.peg.3020_org1 or 226186.12.peg.3725_org1 or 226186.12.peg.3861_org1 or 226186.12.peg.4021_org1 or 226186.12.peg.4203_org1 or 226186.12.peg.4792_org1.
- released mucin-type O-glycan No 141 + H2O => released mucin-type O-glycan No 148 + L-fucose in the e org1. Alpha-L-fucosidase, mucin-type O-glycans, extracellular, encoded by 226186.12.peg.1663_org1 or 226186.12.peg.1891_org1 or 226186.12.peg.2256_org1 or 226186.12.peg.3020_org1 or 226186.12.peg.3725_org1 or 226186.12.peg.3861_org1 or 226186.12.peg.4021_org1 or 226186.12.peg.4203_org1 or 226186.12.peg.4792_org1.
- released mucin-type O-glycan No 148 + H2O => Beta-1,6-N-acetylglucosamine-N-acetylgalactosamine + D-Galactose in the e org1. Beta-galactosidase, mucin-type O-glycans, extracellular, encoded by 226186.12.peg.289_org1 or 226186.12.peg.461_org1 or 226186.12.peg.773_org1 or 226186.12.peg.1000_org1 or 226186.12.peg.1009_org1 or 226186.12.peg.1010_org1 or 226186.12.peg.1013_org1 or 226186.12.peg.1664_org1 or 226186.12.peg.1815_org1 or (226186.12.peg.2254_org1 and 226186.12.peg.2255_org1) or 226186.12.peg.2721_org1 or 226186.12.peg.2969_org1 or 226186.12.peg.3019_org1 or 226186.12.peg.3153_org1 or 226186.12.peg.3177_org1 or 226186.12.peg.3241_org1 or 226186.12.peg.3359_org1 or 226186.12.peg.3360_org1 or 226186.12.peg.3407_org1 or 226186.12.peg.3577_org1 or 226186.12.peg.3714_org1 or 226186.12.peg.4112_org1 or 226186.12.peg.4218_org1 or 226186.12.peg.4219_org1 or 226186.12.peg.4223_org1 or 226186.12.peg.4227_org1 or 226186.12.peg.4248_org1 or 226186.12.peg.4312_org1 or 226186.12.peg.4748_org1 or 226186.12.peg.4765_org1.
- released mucin-type O-glycan No 145 + H2O => released mucin-type O-glycan No 142 + L-fucose in the e org1. Alpha-L-fucosidase, mucin-type O-glycans, extracellular, encoded by 226186.12.peg.1663_org1 or 226186.12.peg.1891_org1 or 226186.12.peg.2256_org1 or 226186.12.peg.3020_org1 or 226186.12.peg.3725_org1 or 226186.12.peg.3861_org1 or 226186.12.peg.4021_org1 or 226186.12.peg.4203_org1 or 226186.12.peg.4792_org1.
- released mucin-type O-glycan No 142 + H2O => released mucin-type O-glycan No 148 + L-fucose in the e org1. Alpha-L-fucosidase, mucin-type O-glycans, extracellular, encoded by 226186.12.peg.1663_org1 or 226186.12.peg.1891_org1 or 226186.12.peg.2256_org1 or 226186.12.peg.3020_org1 or 226186.12.peg.3725_org1 or 226186.12.peg.3861_org1 or 226186.12.peg.4021_org1 or 226186.12.peg.4203_org1 or 226186.12.peg.4792_org1.
- released mucin-type O-glycan No 70 + H2O => released mucin-type O-glycan No 74 + L-fucose in the e org1. Alpha-L-fucosidase, mucin-type O-glycans, extracellular, encoded by 226186.12.peg.1663_org1 or 226186.12.peg.1891_org1 or 226186.12.peg.2256_org1 or 226186.12.peg.3020_org1 or 226186.12.peg.3725_org1 or 226186.12.peg.3861_org1 or 226186.12.peg.4021_org1 or 226186.12.peg.4203_org1 or 226186.12.peg.4792_org1.
- released mucin-type O-glycan No 74 + H2O => released mucin-type O-glycan No 141 + D-Galactose in the e org1. Beta-galactosidase, mucin-type O-glycans, extracellular, encoded by 226186.12.peg.289_org1 or 226186.12.peg.461_org1 or 226186.12.peg.773_org1 or 226186.12.peg.1000_org1 or 226186.12.peg.1009_org1 or 226186.12.peg.1010_org1 or 226186.12.peg.1013_org1 or 226186.12.peg.1664_org1 or 226186.12.peg.1815_org1 or (226186.12.peg.2254_org1 and 226186.12.peg.2255_org1) or 226186.12.peg.2721_org1 or 226186.12.peg.2969_org1 or 226186.12.peg.3019_org1 or 226186.12.peg.3153_org1 or 226186.12.peg.3177_org1 or 226186.12.peg.3241_org1 or 226186.12.peg.3359_org1 or 226186.12.peg.3360_org1 or 226186.12.peg.3407_org1 or 226186.12.peg.3577_org1 or 226186.12.peg.3714_org1 or 226186.12.peg.4112_org1 or 226186.12.peg.4218_org1 or 226186.12.peg.4219_org1 or 226186.12.peg.4223_org1 or 226186.12.peg.4227_org1 or 226186.12.peg.4248_org1 or 226186.12.peg.4312_org1 or 226186.12.peg.4748_org1 or 226186.12.peg.4765_org1.
- released mucin-type O-glycan No 74 + H2O => released mucin-type O-glycan No 144 + D-Galactose in the e org1. Beta-galactosidase, mucin-type O-glycans, extracellular, encoded by 226186.12.peg.289_org1 or 226186.12.peg.461_org1 or 226186.12.peg.773_org1 or 226186.12.peg.1000_org1 or 226186.12.peg.1009_org1 or 226186.12.peg.1010_org1 or 226186.12.peg.1013_org1 or 226186.12.peg.1664_org1 or 226186.12.peg.1815_org1 or (226186.12.peg.2254_org1 and 226186.12.peg.2255_org1) or 226186.12.peg.2721_org1 or 226186.12.peg.2969_org1 or 226186.12.peg.3019_org1 or 226186.12.peg.3153_org1 or 226186.12.peg.3177_org1 or 226186.12.peg.3241_org1 or 226186.12.peg.3359_org1 or 226186.12.peg.3360_org1 or 226186.12.peg.3407_org1 or 226186.12.peg.3577_org1 or 226186.12.peg.3714_org1 or 226186.12.peg.4112_org1 or 226186.12.peg.4218_org1 or 226186.12.peg.4219_org1 or 226186.12.peg.4223_org1 or 226186.12.peg.4227_org1 or 226186.12.peg.4248_org1 or 226186.12.peg.4312_org1 or 226186.12.peg.4748_org1 or 226186.12.peg.4765_org1.
- released mucin-type O-glycan No 144 + H2O => released mucin-type O-glycan No 182 + D-Galactose in the e org1. Beta-galactosidase, mucin-type O-glycans, extracellular, encoded by 226186.12.peg.289_org1 or 226186.12.peg.461_org1 or 226186.12.peg.773_org1 or 226186.12.peg.1000_org1 or 226186.12.peg.1009_org1 or 226186.12.peg.1010_org1 or 226186.12.peg.1013_org1 or 226186.12.peg.1664_org1 or 226186.12.peg.1815_org1 or (226186.12.peg.2254_org1 and 226186.12.peg.2255_org1) or 226186.12.peg.2721_org1 or 226186.12.peg.2969_org1 or 226186.12.peg.3019_org1 or 226186.12.peg.3153_org1 or 226186.12.peg.3177_org1 or 226186.12.peg.3241_org1 or 226186.12.peg.3359_org1 or 226186.12.peg.3360_org1 or 226186.12.peg.3407_org1 or 226186.12.peg.3577_org1 or 226186.12.peg.3714_org1 or 226186.12.peg.4112_org1 or 226186.12.peg.4218_org1 or 226186.12.peg.4219_org1 or 226186.12.peg.4223_org1 or 226186.12.peg.4227_org1 or 226186.12.peg.4248_org1 or 226186.12.peg.4312_org1 or 226186.12.peg.4748_org1 or 226186.12.peg.4765_org1.
- released mucin-type O-glycan No 144 + H2O => released Core 2 + L-fucose in the e org1. Alpha-L-fucosidase, mucin-type O-glycans, extracellular, encoded by 226186.12.peg.1663_org1 or 226186.12.peg.1891_org1 or 226186.12.peg.2256_org1 or 226186.12.peg.3020_org1 or 226186.12.peg.3725_org1 or 226186.12.peg.3861_org1 or 226186.12.peg.4021_org1 or 226186.12.peg.4203_org1 or 226186.12.peg.4792_org1.
- released mucin-type O-glycan No 74 + H2O => released mucin-type O-glycan No 79 + L-fucose in the e org1. Alpha-L-fucosidase, mucin-type O-glycans, extracellular, encoded by 226186.12.peg.1663_org1 or 226186.12.peg.1891_org1 or 226186.12.peg.2256_org1 or 226186.12.peg.3020_org1 or 226186.12.peg.3725_org1 or 226186.12.peg.3861_org1 or 226186.12.peg.4021_org1 or 226186.12.peg.4203_org1 or 226186.12.peg.4792_org1.
- released mucin-type O-glycan No 79 + H2O => released Core 2 + D-Galactose in the e org1. Beta-galactosidase, mucin-type O-glycans, extracellular, encoded by 226186.12.peg.289_org1 or 226186.12.peg.461_org1 or 226186.12.peg.773_org1 or 226186.12.peg.1000_org1 or 226186.12.peg.1009_org1 or 226186.12.peg.1010_org1 or 226186.12.peg.1013_org1 or 226186.12.peg.1664_org1 or 226186.12.peg.1815_org1 or (226186.12.peg.2254_org1 and 226186.12.peg.2255_org1) or 226186.12.peg.2721_org1 or 226186.12.peg.2969_org1 or 226186.12.peg.3019_org1 or 226186.12.peg.3153_org1 or 226186.12.peg.3177_org1 or 226186.12.peg.3241_org1 or 226186.12.peg.3359_org1 or 226186.12.peg.3360_org1 or 226186.12.peg.3407_org1 or 226186.12.peg.3577_org1 or 226186.12.peg.3714_org1 or 226186.12.peg.4112_org1 or 226186.12.peg.4218_org1 or 226186.12.peg.4219_org1 or 226186.12.peg.4223_org1 or 226186.12.peg.4227_org1 or 226186.12.peg.4248_org1 or 226186.12.peg.4312_org1 or 226186.12.peg.4748_org1 or 226186.12.peg.4765_org1.

Subsystem: Mucin O-glycan degradation